L_lactis_3A (DriesClose/Validation-PaRMMoSaHN): pyridine nucleotide cycling (plants)
Organism: an organism or community that the file does not name
25 reactions and 8 genes.

1. NAD+ phosphohydrolase, EC 3.6.1.23, 3.6.1.9, 3.6.1.19
   H2O + NAD -> 2 H+ + AMP + Nicotinamide ribonucleotide  (cytosol)
   Genes: EABAIN_01070
   KEGG R00103; MetaNetX MNXR101861

2. ATP:nicotinamide-nucleotide adenylyltransferase, EC 2.7.7.18
   ATP + Nicotinamide ribonucleotide <-> PPi + NAD  (cytosol)
   Genes: EABAIN_05880
   KEGG R00137; MetaNetX MNXR95841

3. Nicotinamide ribonucleotide phosphohydrolase, EC 3.1.3.5
   H2O + Nicotinamide ribonucleotide -> Phosphate + N-Ribosylnicotinamide  (cytosol)
   Genes: EABAIN_06090 or EABAIN_07830
   KEGG R02323; MetaNetX MNXR101970

4. Adenosine 5'-monophosphate phosphohydrolase, EC 3.1.3.5
   H2O + AMP -> Phosphate + Adenosine  (cytosol)
   Genes: EABAIN_06090 or EABAIN_07830
   KEGG R00183; MetaNetX MNXR102037

5. Cytidine-5'-monophosphate phosphohydrolase, EC 3.1.3.5
   H2O + CMP -> Phosphate + Cytidine  (cytosol)
   Genes: EABAIN_06090 or EABAIN_07830
   KEGG R00511; MetaNetX MNXR102034

6. Uridine 5'-monophosphate phosphohydrolase, EC 3.1.3.5
   H2O + UMP -> Phosphate + Uridine  (cytosol)
   Genes: EABAIN_06090 or EABAIN_07830
   KEGG R00963; MetaNetX MNXR102032

7. Uridine ribohydrolase, EC 3.2.2.3
   H2O + Uridine <-> Uracil + D-Ribose  (cytosol)
   Genes: EABAIN_05445
   KEGG R01080; MetaNetX MNXR105161

8. Uridine ribohydrolase, EC 3.2.2.3
   H2O + Uridine <-> Uracil + beta-D-Ribofuranose  (cytosol)
   Genes: EABAIN_05445

9. Inosine 5'-monophosphate phosphohydrolase, EC 3.1.3.5
   H2O + IMP -> Phosphate + Inosine  (cytosol)
   Genes: EABAIN_06090 or EABAIN_07830
   KEGG R01126; MetaNetX MNXR102030

10. Guanosine 5'-monophosphate phosphohydrolase, EC 3.1.3.5
   H2O + GMP -> Phosphate + Guanosine  (cytosol)
   Genes: EABAIN_06090 or EABAIN_07830
   KEGG R01227; MetaNetX MNXR100381

11. Nicotinamide amidohydrolase, EC 3.5.1.19
   H2O + Nicotinamide -> NH3 + Niacin  (cytosol)
   Genes: EABAIN_00990
   KEGG R01268; MetaNetX MNXR101977

12. Nicotinate D-ribonucleotide:diphosphate phosphoribosyltransferase, EC 6.3.4.21, 2.4.2.11
   PRPP + Niacin -> PPi + Nicotinate ribonucleotide  (cytosol)
   Genes: EABAIN_05890

13. ATP:nicotinamide-nucleotide adenylyltransferase, EC 2.7.7.18
   ATP + Nicotinate ribonucleotide <-> PPi + Deamido-NAD  (cytosol)
   Genes: EABAIN_05880
   KEGG R03005; MetaNetX MNXR101978

14. deamido-NAD+:ammonia ligase (AMP-forming), EC 6.3.1.5
   ATP + NH3 + Deamido-NAD -> PPi + 2 H+ + NAD + AMP  (cytosol)
   Genes: EABAIN_05900
   KEGG R00189; MetaNetX MNXR101897

15. Deamino-NAD+ nucleotidohydrolase, EC 3.6.1.23, 3.6.1.9, 3.6.1.19
   H2O + Deamido-NAD -> 2 H+ + AMP + Nicotinate ribonucleotide  (cytosol)
   Genes: EABAIN_01070
   KEGG R03004; MetaNetX MNXR97624

16. Nicotinate D-ribonucleotide phosphohydrolase, EC 3.1.3.5
   H2O + Nicotinate ribonucleotide -> Phosphate + Nicotinate D-ribonucleoside  (cytosol)
   Genes: EABAIN_06090 or EABAIN_07830
   KEGG R03346; MetaNetX MNXR102027

17. nicotinic acid mononucleotide pyrophosphorylase, EC 6.3.4.21, 2.4.2.11
   H2O + ATP + PRPP + Niacin -> PPi + Phosphate + H+ + ADP + Nicotinate ribonucleotide  (cytosol)
   Genes: EABAIN_05890
   KEGG R01724; MetaNetX MNXR101909

18. Thymidylate 5'-phosphohydrolase, EC 3.1.3.5
   H2O + dTMP -> Phosphate + Thymidine  (cytosol)
   Genes: EABAIN_06090 or EABAIN_07830
   KEGG R01569; MetaNetX MNXR102035

19. 2'-Deoxycytidine 5'-monophosphate phosphohydrolase, EC 3.1.3.5
   H2O + dCMP -> Phosphate + Deoxycytidine  (cytosol)
   Genes: EABAIN_06090 or EABAIN_07830
   KEGG R01664; MetaNetX MNXR102033

20. 2'-Deoxyguanosine 5'-monophosphate phosphohydrolase, EC 3.1.3.5
   H2O + dGMP -> Phosphate + Deoxyguanosine  (cytosol)
   Genes: EABAIN_06090 or EABAIN_07830
   KEGG R01968; MetaNetX MNXR102038

21. 2'-Deoxyadenosine 5'-monophosphate phosphohydrolase, EC 3.1.3.5
   H2O + dAMP -> Phosphate + Deoxyadenosine  (cytosol)
   Genes: EABAIN_06090 or EABAIN_07830
   KEGG R02088; MetaNetX MNXR102036

22. 2'-Deoxyuridine 5'-monophosphate phosphohydrolase, EC 3.1.3.5
   H2O + dUMP -> Phosphate + Deoxyuridine  (cytosol)
   Genes: EABAIN_06090 or EABAIN_07830
   KEGG R02102; MetaNetX MNXR102028

23. Xanthosine 5'-phosphate phosphohydrolase, EC 3.1.3.5
   H2O + XMP -> Phosphate + Xanthosine  (cytosol)
   Genes: EABAIN_06090 or EABAIN_07830
   KEGG R02719; MetaNetX MNXR102029

24. 5'-ribonucleotide phosphohydrolase, EC 3.1.3.5
   H2O + 5'-Ribonucleotide -> Phosphate + H+ + Ribonucleoside  (cytosol)
   Genes: EABAIN_06090 or EABAIN_07830
   KEGG R07297; MetaNetX MNXR110972

25. 5'-nucleotidase (dIMP), EC 3.1.3.5
   H2O + dIMP -> Phosphate + Deoxyinosine  (cytosol)
   Genes: EABAIN_06090 or EABAIN_07830

Genes: EABAIN_01070, EABAIN_05880, EABAIN_06090, EABAIN_07830, EABAIN_05900, EABAIN_05445, EABAIN_00990, EABAIN_05890